Transport, Peroxisomal in an organism or community that the file does not name
Subsystem of BC03LN_50 (blhansen/GEM_method_review), a genome-scale metabolic model of an organism or community that the file does not name. It holds 17 reactions and 1 gene.
The model file names no subsystems; reactions are grouped by the subsystem or pathway that their identifiers have in BiGG, VMH, KEGG or MetaCyc, so a group may be only a fragment of its pathway.

- coenzyme A(4-) [cytoplasm] ⇌ coenzyme A(4-) [peroxisome]. coenzyme A transport, peroxisomal, no gene assigned.
- O-acetyl-L-carnitine [peroxisome] + (R)-carnitine [cytoplasm] → O-acetyl-L-carnitine [cytoplasm] + (R)-carnitine [peroxisome]. carnitine-acetylcarnitine carrier, peroxisomal, encoded by HGNC:2342.
- 2-trans,6-trans-farnesyl diphosphate(3-) [peroxisome] ⇌ 2-trans,6-trans-farnesyl diphosphate(3-) [endoplasmic reticulum]. lipid, flip-flop intracellular transport, no gene assigned.
- glyoxylate [cytoplasm] ⇌ glyoxylate [peroxisome]. glyoxylate transport, peroxisomal, no gene assigned.
- glycolate [cytoplasm] → glycolate [peroxisome]. glycolate transport into peroxisome, no gene assigned.
- glycine [cytoplasm] ⇌ glycine [peroxisome]. glycine passive transport to peroxisome, no gene assigned.
- hydrogen peroxide [cytoplasm] ⇌ hydrogen peroxide [peroxisome]. hydrogen peroxide peroxisomal transport via diffusion, no gene assigned.
- H2O [cytoplasm] ⇌ H2O [peroxisome]. H2O transport, peroxisomal, no gene assigned.
- H+ [cytoplasm] ⇌ H+ [peroxisome]. H transporter, peroxisome, no gene assigned.
- isopentenyl diphosphate(3-) [peroxisome] ⇌ isopentenyl diphosphate(3-) [cytoplasm]. Isopentenyl diphosphate transport (peroxisome), no gene assigned.
- ammonium [cytoplasm] ⇌ ammonium [peroxisome]. ammonia peroxisomal transport, no gene assigned.
- superoxide [cytoplasm] ⇌ superoxide [peroxisome]. superoxide anion transport via diffusion (peroxisome), no gene assigned.
- dioxygen [cytoplasm] ⇌ dioxygen [peroxisome]. O2  transport, peroxisomal, no gene assigned.
- diphosphate(3-) [cytoplasm] ⇌ diphosphate(3-) [peroxisome]. Diphosphate transporter, peroxisome, no gene assigned.
- Pristanal c [peroxisome] ⇌ Pristanal c [cytoplasm]. pristanal peroxisomal transport, no gene assigned.
- pristanic acid [peroxisome] ⇌ pristanic acid [cytoplasm]. prist peroxisomal transport, no gene assigned.
- (S)-lactate [peroxisome] → (S)-lactate [cytoplasm]. Lactate transport, no gene assigned.